A KEGG organism pathway
Organism: Bacillus anthracis HYU01 (Prokaryotes > Bacteria > Bacilli > Bacillus)
The steps and any description are KEGG's general ones. This genome's genes are matched to them by orthology.

Reaction sequence 1:
1) D-Glucose 1-phosphate => dTDP-glucose. dTTP + D-Glucose 1-phosphate <=> Diphosphate + dTDP-glucose (R02328, EC 2.7.7.24). Catalysed by glucose-1-phosphate thymidylyltransferase: HYU01_06300.
2) dTDP-glucose => dTDP-4-oxo-6-deoxy-D-glucose. dTDP-glucose <=> dTDP-4-oxo-6-deoxy-D-glucose + H2O (R06513, EC 4.2.1.46). Catalysed by dTDP-glucose 4,6-dehydratase: HYU01_06310.
3) dTDP-4-oxo-6-deoxy-D-glucose <=> dTDP-4-dehydro-beta-L-rhamnose (R06514, EC 5.1.3.13). Catalysed by dTDP-4-dehydrorhamnose 3,5-epimerase: HYU01_06305.
4) dTDP-4-dehydro-beta-L-rhamnose => dTDP-L-rhamnose. dTDP-L-rhamnose + NADP+ <=> dTDP-4-dehydro-beta-L-rhamnose + NADPH + H+ (R02777, EC 1.1.1.133). Catalysed by dTDP-4-dehydrorhamnose reductase: HYU01_06315.

Reaction sequence 2:
1) UDP-N-acetyl-alpha-D-glucosamine <=> UDP-N-acetyl-D-mannosamine (R00420, EC 5.1.3.14). Catalysed by UDP-N-acetylglucosamine 2-epimerase (non-hydrolysing): HYU01_26535, HYU01_26900.
2) UDP-N-acetyl-D-mannosamine => UDP-N-acetyl-D-mannosaminouronate. UDP-N-acetyl-D-mannosamine + 2 NAD+ + H2O <=> UDP-N-acetyl-D-mannosaminouronate + 2 NADH + 2 H+ (R03317, EC 1.1.1.336). Catalysed by UDP-N-acetyl-D-mannosaminuronic acid dehydrogenase: HYU01_26915.

Further reactions:
* UDP-glucose => UDP-glucuronate. UDP-glucose + H2O + 2 NAD+ <=> UDP-glucuronate + 2 NADH + 2 H+ (R00286, EC 1.1.1.22). Catalysed by UDPglucose 6-dehydrogenase: HYU01_28615, HYU01_26540.
* UDP-N-acetyl-alpha-D-glucosamine => UDP-N-acetyl-2-amino-2-deoxy-D-glucuronate. UDP-N-acetyl-alpha-D-glucosamine + 2 NAD+ + H2O <=> UDP-N-acetyl-2-amino-2-deoxy-D-glucuronate + 2 NADH + 2 H+ (R00421, EC 1.1.1.136). Catalysed by UDP-N-acetyl-D-glucosamine dehydrogenase: HYU01_02695.
* D-Glucose 1-phosphate <=> UDP-glucose. UTP + D-Glucose 1-phosphate <=> Diphosphate + UDP-glucose (R00289, EC 2.7.7.9). Catalysed by UTP--glucose-1-phosphate uridylyltransferase: HYU01_28610, HYU01_25205.
* N-Acetyl-alpha-D-glucosamine 1-phosphate => UDP-N-acetyl-alpha-D-glucosamine. UTP + N-Acetyl-alpha-D-glucosamine 1-phosphate <=> Diphosphate + UDP-N-acetyl-alpha-D-glucosamine (R00416, EC 2.7.7.23). Catalysed by bifunctional UDP-N-acetylglucosamine pyrophosphorylase / glucosamine-1-phosphate N-acetyltransferase: HYU01_00280.

Other genes on the map:
* HYU01_02700: NAD-dependent dehydratase [K01784; EC 5.1.3.2]
* HYU01_27825: UDP-galactose-4-epimerase [K01784; EC 5.1.3.2]
* HYU01_26875: UDP-glucose 4-epimerase [K01784; EC 5.1.3.2]

Compounds on the reference map, across all species:
UDP-glucose; UDP-N-acetyl-alpha-D-glucosamine; UDP-alpha-D-galactose; D-Fructose 6-phosphate; GDP-mannose; D-Glucose 1-phosphate; CMP-N-acetylneuraminate; UDP-glucuronate; UDP-N-acetyl-D-galactosamine; N-Acetylneuraminate; D-Mannose 6-phosphate; GDP-L-fucose; CDP-glucose; UDP-D-galacturonate; D-Mannose 1-phosphate; N-Acetyl-D-mannosamine; dTDP-4-dehydro-beta-L-rhamnose; dTDP-glucose; UDP-N-acetyl-D-mannosamine; CDP-4-dehydro-6-deoxy-D-glucose; GDP-4-dehydro-6-deoxy-D-mannose; CDP-abequose; UDP-L-iduronate; GDP-6-deoxy-D-talose; GDP-6-deoxy-D-mannose; dTDP-6-deoxy-beta-L-talose; dTDP-L-rhamnose; CDP-3,6-dideoxy-D-glucose; CDP-3,6-dideoxy-D-mannose; UDP-alpha-D-galactofuranose; dTDP-4-amino-4,6-dideoxy-D-glucose; CDP-4-dehydro-3,6-dideoxy-D-glucose; dTDP-4-amino-4,6-dideoxy-D-galactose; N-Acetyl-alpha-D-glucosamine 1-phosphate; UDP-N-acetyl-2-amino-2-deoxy-D-glucuronate; UDP-2-acetamido-4-dehydro-2,6-dideoxyglucose; UDP-2-acetamido-4-amino-2,4,6-trideoxy-alpha-D-glucose; dTDP-4-acetamido-4,6-dideoxy-D-glucose; UDP-N-acetyl-D-mannosaminouronate; dTDP-D-fucose; dTDP-4-oxo-6-deoxy-D-glucose; dTDP-3-oxo-6-deoxy-D-glucose; dTDP-3-amino-3,6-dideoxy-D-glucose; UDP-N-acetyl-D-galactosaminuronic acid; CDP-4-dehydro-3,6-dideoxy-D-glucose epimer; CDP-ascarylose; UDP-2,3-diacetamido-2,3-dideoxy-alpha-D-glucuronate; UDP-2,3-diacetamido-2,3-dideoxy-alpha-D-mannuronate; UDP-2-acetamido-2,6-dideoxy-beta-L-arabino-hexos-4-ulose; dTDP-3-amino-3,6-dideoxy-alpha-D-galactopyranose; dTDP-3-dehydro-6-deoxy-alpha-D-galactopyranose; UDP-4-amino-4,6-dideoxy-N-acetyl-beta-L-altrosamine; UDP-2,4-bis(acetamido)-2,4,6-trideoxy-beta-L-altropyranose; 2,4-Bis(acetamido)-2,4,6-trideoxy-beta-L-altropyranose; Pseudaminic acid; CMP-pseudaminic acid; dTDP-3-acetamido-3,6-dideoxy-alpha-D-galactopyranose; UDP-2-acetamido-3-amino-2,3-dideoxy-alpha-D-glucuronate; UDP-2-acetamido-2-deoxy-alpha-D-ribo-hex-3-uluronate; dTDP-4-acetamido-4,6-dideoxy-alpha-D-galactose; GDP-4-dehydro-3,6-dideoxy-alpha-D-mannose; GDP-beta-L-colitose; GDP-4-amino-4,6-dideoxy-alpha-D-mannose; GDP-4-acetamido-4,6-dideoxy-alpha-D-mannose; dTDP-alpha-D-fucofuranose; UDP-2-acetamido-2,6-dideoxy-beta-L-talose; UDP-2-acetamido-2,6-dideoxy-beta-L-lyxo-4-hexulose; UDP-N-acetyl-beta-L-fucosamine; UDP-2-acetamido-2-deoxy-alpha-D-galacturonamide; UDP-2,3-dideoxy-2-acetamido-3-acetamidino-alpha-D-mannuronic acid; UDP-2-acetamido-4-(D-alanylamino)-2,4,6-trideoxy-alpha-D-glucopyranose; UDP-2-acetamido-4-(D-alanylamino)-2,4,6-trideoxy-alpha-D-mannopyranose; 2-Acetamido-4-(D-alanylamino)-2,4,6-trideoxy-D-mannopyranose; 5-N-Acetyl-7-N-(D-alanyl)-legionaminic acid; CMP-5-N-acetyl-7-N-(D-alanyl)-legionaminic acid; UDP-2,4-diacetamido-2,4,6-trideoxy-beta-L-idose; UDP-2,4-diacetamido-2,4,6-trideoxy-beta-L-gulose; 2,4-Diacetamido-2,4,6-trideoxy-beta-L-gulose; 5,7-Diacetamido-3,5,7,9-tetradeoxy-L-glycero-D-galacto-non-2-ulosonic acid; CMP-5,7-diacetamido-3,5,7,9-tetradeoxy-L-glycero-D-galacto-non-2-ulosonic acid; dTDP-3-acetamido-3,6-dideoxy-alpha-D-glucose; UDP-2-acetamido-2,6-dideoxy-beta-L-mannose; UDP-2-acetamido-2,6-dideoxy-beta-L-glucose; UDP-2-acetamido-2,6-dideoxy-alpha-D-galactose; UDP-2-acetamido-2,6-dideoxy-alpha-D-glucose; UDP-2,6-dideoxy-2-acetamidino-beta-L-galactose; UDP-4-amino-4,6-dideoxy-N-acetyl-beta-L-idosamine; GDP-N-formyl-alpha-D-perosamine; UDP-2-acetamido-4-amino-2,4,6-trideoxy-D-galactose; UDP-2-acetamido-2-deoxy-L-altruronic acid

The pathway described above: O-Antigen nucleotide sugar biosynthesis - Bacillus anthracis HYU01
KEGG pathway banh00541
Class: Metabolism > Glycan biosynthesis and metabolism

The O-antigen is a repetitive glycan polymer with a repeat unit of two to six sugar residues, and comprises the outermost and immunogenic domain of the lipopolysaccharide (map00540). Most of the sugar residues are derived from nucleotide sugars and the genes for their biosynthesis seem to be well conserved among Gram-negative bacterial species. They include UDP-sugars synthesized from Glc-1P via UDP-Glc or from GlcNAc-1P via UDP-GlcNAc, GDP-sugars synthesized from Fru-6P via GDP-Man, and dTDP-sugars and CDP-sugars synthesized from Glc-1P via dTDP-Glc and CDP-Glc, respectively. CMP-sugars are also synthesized from UDP-GlcNAc. The O-antigen nucleotide sugar biosynthesis genes often form gene clusters with glycosyltransferase genes and other processing genes such as for translocation and polymerization.

Modules complete in this genome:
* dTDP-L-Rha biosynthesis, Glc-1P => dTDP-L-Rha (M00793)
* UDP-ManNAcA biosynthesis, UDP-GlcNAc => UDP-ManNAcA (M01014)
* UDP-XylNAc biosynthesis, UDP-GlcNAc => UDP-XylNAc (M01005)

Related pathways:
* Amino sugar and nucleotide sugar metabolism
